Lipopolysaccharide Biosynthesis / Recycling in an organism or community that the file does not name
Subsystem of YK0001 (franciscozorrilla/melanie_screen_GEMs), a genome-scale metabolic model of an organism or community that the file does not name. It holds 34 reactions and 6 genes.
The model file names no subsystems; reactions are grouped by the subsystem or pathway that their identifiers have in BiGG, VMH, KEGG or MetaCyc, so a group may be only a fragment of its pathway.

reaction | equation | compartment | EC | gene rule | PMID
3-deoxy -D-manno-octulosonic -acid 8-phosphate synthase | D-Arabinose 5-phosphate + H2O + Phosphoenolpyruvate -> 3-Deoxy-D-manno-octulosonate 8-phosphate + Phosphate | cytosol | 2.5.1.55 | - | -
3-deoxy-manno-octulosonate-8-phosphatase | H2O + 3-Deoxy-D-manno-octulosonate 8-phosphate -> 3-Deoxy-D-manno-2-octulosonate + Phosphate | cytosol | 3.1.3.45 | - | -
Sedoheptulose 7-phosphate isomerase | Sedoheptulose 7-phosphate -> D-Glycero-D-manno-heptose 7-phosphate | cytosol | 5.3.1.28 | NZ_CP059048_1_1033 | -
D-glycero-D-manno-heptose 7-phosphate kinase | ATP + D-Glycero-D-manno-heptose 7-phosphate -> ADP + D-Glycero-D-manno-heptose 1,7-bisphosphate + H+ | cytosol | - | NZ_CP059048_1_875 | -
D-glycero-D-manno-heptose 1,7-bisphosphate phosphatase | D-Glycero-D-manno-heptose 1,7-bisphosphate + H2O -> D-Glycero-D-manno-heptose 1-phosphate + Phosphate | cytosol | - | - | -
D-glycero-D-manno-hepose 1-phosphate adenyltransferase | ATP + D-Glycero-D-manno-heptose 1-phosphate + H+ -> ADP-D-glycero-D-manno-heptose + Diphosphate | cytosol | 2.7.7.70 | NZ_CP059048_1_875 | -
ADP-D-glycero-D-manno-heptose epimerase | ADP-D-glycero-D-manno-heptose -> ADP-L-glycero-D-manno-heptose | cytosol | 5.1.3.20 | NZ_CP059048_1_166 | -
Heptosyltransferase I (LPS core synthesis) (glucosediaminyl) | ADP-L-glycero-D-manno-heptose + KDO(2)-lipid (A) (glucosediaminyl) -> ADP + H+ + Heptosyl-kdo2-lipidA (glucosediaminyl) | cytosol | - | - | -
Heptosyltransferase II (LPS core synthesis) (glucosediaminyl) | ADP-L-glycero-D-manno-heptose + Heptosyl-kdo2-lipidA (glucosediaminyl) -> ADP + H+ + Heptosyl-heptosyl-kdo2-lipidA (glucosediaminyl) | cytosol | - | - | -
Glucosyltransferase (LPS core synthesis) (glucosediamine) (glucosyl-(1->4Hep1)-heptosyl-(1->3)-heptosyl-(1->5)-kdo2-lipidA) | UDPglucose + Heptosyl-heptosyl-kdo2-lipidA (glucosediaminyl) -> H+ + UDP + Glucosyl-heptosyl-heptosyl-kdo2-lipidA (glucosediamine) | cytosol | - | - | -
Heptosyltransferase (LPS core synthesis) (glucosediamine) (heptosyl-(1->3Hep2)-glucosyl-(1->4Hep1)-heptosyl-(1->3)-heptosyl-(1->5)-kdo2-lipidA) | ADP-L-glycero-D-manno-heptose + Glucosyl-heptosyl-heptosyl-kdo2-lipidA (glucosediamine) -> ADP + H+ + Heptosyl-glucosyl-heptosyl-heptosyl-kdo2-lipidA (glucosediamine) | cytosol | - | - | -
Geobacter metallireucens modelified lipid A transport via ABC system (periplasm) | ATP [cytosol] + H2O [cytosol] + Heptosyl-glucosyl-heptosyl-heptosyl-kdo2-lipidA (glucosediamine) [cytosol] -> ADP [cytosol] + H+ [cytosol] + Phosphate [cytosol] + Heptosyl-glucosyl-heptosyl-heptosyl-kdo2-lipidA (glucosediamine) [periplasm] | several | - | NZ_CP059048_1_216 | -
4-amino-4-deoxy-L-arabinotransferase (LPS lipid A modification, periplasmic face of membrane)) | Undecaprenyl phosphate-4-amino-4-deoxy-L-arabinose + Heptosyl-glucosyl-heptosyl-heptosyl-kdo2-lipidA (glucosediamine) -> Undecaprenyl phosphate + 4-Amino-4-deoxy-L-arabinose modified core oligosaccharide lipid A (G. metallireducens, variant 2) | periplasm | - | - | -
G. metallireducens core lipid A transport via ABC system (periplasm to extracellular) | ATP [cytosol] + H2O [cytosol] + 4-Amino-4-deoxy-L-arabinose modified core oligosaccharide lipid A (G. metallireducens, variant 2) [periplasm] -> ADP [cytosol] + H+ [cytosol] + Phosphate [cytosol] + 4-Amino-4-deoxy-L-arabinose modified core oligosaccharide lipid A (G. metallireducens, variant 2) [extracellular space] | several | - | NZ_CP059048_1_2048 | -
Undecaprenyl phosphate transport (cytoplasm to periplasm) | Undecaprenyl phosphate [periplasm] -> Undecaprenyl phosphate [cytosol] | several | - | - | -
Galactosyltransferase LPS O antigen biosynthesis | Undecaprenyl phosphate + UDPgalactose -> UMP + Undecaprenyl-diphosphate-galactose | cytosol | - | - | -
Rhamnosyl transferase LPS O antigen biosynthesis | DTDP-L-rhamnose + Undecaprenyl-diphosphate-galactose -> DTDP + H+ + Undecaprenyl-diphosphate-galactose-rhamnose | cytosol | - | - | -
Mannosyl transferase LPS O antigen biosynthesis | GDP-D-mannose + Undecaprenyl-diphosphate-galactose-rhamnose -> GDP + H+ + Undecaprenyl-diphosphate-galactose-rhamnose-mannose | cytosol | - | - | -
Abequosyl transferase LPS O antigen biosynthesis | Undecaprenyl-diphosphate-galactose-rhamnose-mannose + CDP-abequose -> CDP + H+ + Undecaprenyl diphosphate galactose-rhamnose-mannose-abequose | cytosol | - | - | -
UDP-N-acetylglucosamine 3-dehydrogenase, NAD-dependent | NAD+ + UDP-N-acetyl-D-glucosamine <-> H+ + NADH + UDP-2-acetamido-2-deoxy-alpha-D-ribo-hexopyranos-3-ulose | cytosol | - | NZ_CP059048_1_1850 | -
UDP-2-acetamido-2-deoxy-alpha-D-ribo-hexopyranos-3-ulose 3-aminotransferase | L-Glutamate + UDP-2-acetamido-2-deoxy-alpha-D-ribo-hexopyranos-3-ulose <-> 2-Oxoglutarate + UDP-2-N-acetylglucose-2,3-diamine | cytosol | - | - | -
UDP-4''-ketopentose:UDP-4-amino-4-deoxy-L-arabinose aminotransferase | L-Glutamate + UDP-4-keto-pyranose <-> 2-Oxoglutarate + Uridine 5''-diphospho-{beta}-4-deoxy-4-amino-L-arabinose | cytosol | 2.6.1.87 | - | -
UDP-2-N-acetylglucose-2,3-diamine acyltransferase | (R)-3-Hydroxytetradecanoyl-[acyl-carrier protein] + UDP-2-N-acetylglucose-2,3-diamine <-> Acyl carrier protein + H+ + UDP-3-N-(3-hydroxytetradecanoyl)-2-N-acetylglucosediamine | cytosol | - | - | -
UDP-3-N-2-N-acetylglucosediamine deacetylase | H2O + UDP-3-N-(3-hydroxytetradecanoyl)-2-N-acetylglucosediamine -> Acetate + UDP-3-N-(3-hydroxytetradecanoyl)-glucose-2,3-diamine | cytosol | - | - | -
UDP-3-N-(3-hydroxymyristoyl)glucosediamine 2-N-acyltransferase | (R)-3-Hydroxytetradecanoyl-[acyl-carrier protein] + UDP-3-N-(3-hydroxytetradecanoyl)-glucose-2,3-diamine -> Acyl carrier protein + H+ + UDP-2,3-bis(3-hydroxytetradecanoyl)glucosediamine | cytosol | - | - | -
Lipid A disaccaride synthase (glucosediaminyl) | 2,3-Bis(3-hydroxytetradecanoyl)-beta-D-glucosediamine 1-phosphate + UDP-2,3-bis(3-hydroxytetradecanoyl)glucosediamine -> H+ + UDP + Lipid A Disaccharide (glucosediaminyl) | cytosol | - | - | -
Tetraacyldisaccharide 4'kinase (glucosediaminyl) | ATP + Lipid A Disaccharide (glucosediaminyl) -> ADP + H+ + 2,3,2'3'-Tetrakis(beta-hydroxymyristoyl)-D-glucosaminyl-1,6-beta-D-glucosediaminyl 1,4'-bisphosphate | cytosol | - | - | -
3-deoxy-D-manno-octulosonic acid transferase (glucosediaminyl) | CMP-3-deoxy-D-manno-octulosonate + 2,3,2'3'-Tetrakis(beta-hydroxymyristoyl)-D-glucosaminyl-1,6-beta-D-glucosediaminyl 1,4'-bisphosphate -> CMP + H+ + KDO-lipid IV(A) (glucosediaminyl) | cytosol | - | - | -
3-deoxy-D-manno-octulosonic acid transferase (glucosediaminyl) | CMP-3-deoxy-D-manno-octulosonate + KDO-lipid IV(A) (glucosediaminyl) -> CMP + H+ + KDO(2)-lipid IV(A) (glucosediaminyl) | cytosol | - | - | -
Endotoxin Synthesis (lauroyl transferase) (glucosediaminyl) | Dodecanoyl-ACP (n-C12:0ACP) + KDO(2)-lipid IV(A) (glucosediaminyl) -> Acyl carrier protein + KDO(2)-lipid IV(A) with laurate (glucosediaminyl) | cytosol | - | - | -
Endotoxin Synthesis (myristoyl transferase) (glucosediaminyl) | Myristoyl-ACP (n-C14:0ACP) + KDO(2)-lipid IV(A) with laurate (glucosediaminyl) -> Acyl carrier protein + KDO(2)-lipid (A) (glucosediaminyl) | cytosol | - | - | -
UDP-N-2,N-3-di-(3-hydroxyacyl)glucosediamine pyrophosphatase | H2O + UDP-2,3-bis(3-hydroxytetradecanoyl)glucosediamine -> 2 H+ + UMP + 2,3-Bis(3-hydroxytetradecanoyl)-beta-D-glucosediamine 1-phosphate | cytosol | - | - | -
UDP-glucuronate C-4'' decarboxylase | NAD+ + UDP-D-glucuronate -> CO2 + NADH + UDP-4-keto-pyranose | cytosol | 1.1.1.305 | - | -
Transport (cytoplasm to periplasm) | Undecaprenyl phosphate-4-amino-4-deoxy-L-arabinose [cytosol] -> Undecaprenyl phosphate-4-amino-4-deoxy-L-arabinose [periplasm] | several | - | - | -